poly(ribitol phosphate) wall teichoic acid biosynthesis I (B. subtilis) in Lactiplantibacillus plantarum WCFS1
Subsystem of LPL_RA7 (Devlin-Moyer/macaw), a genome-scale metabolic model of Lactiplantibacillus plantarum WCFS1. It holds 12 reactions and 15 genes.

1. teichoic acid transporter (RXN-18029), EC 3.6.3.40
   ATP + H2O → ADP + H+ + phosphate  (system)
   Genes: lp_0344

2. polyisoprenyl-teichoic acid--peptidoglycan teichoic acid transferase (RXN-18030)
   ditrans,octacis-undecaprenyldiphospho-N-acetyl-(N-acetylglucosaminyl)muramoyl-L-alanyl-gamma-D-glutamyl-meso-2,6-diaminopimeloyl-D-alanyl-D-alanine + 4-O-[4-O-(D-alanyl)-2-O-(beta-D-glucosyl)-ribityl]n-(ribityl)-(2R)-glycerophospho]-N-acetyl-beta-D-mannosaminyl-(1->4)-N-acetyl-alpha-D-glucosaminyl-diphospho-ditrans,octacis-undecaprenol + H2O → di-trans,octa-cis-undecaprenyl phosphate + 2 H+ + Rbo-P-Teichoic-Bacillus-peptidoglycan + di-trans,octa-cis-undecaprenyl diphosphate  (system)
   Genes: lp_0593 or lp_1000 or lp_2075

3. UDP-N-acetylglucosaminemdashundecaprenyl-phosphate N-acetylglucosaminephosphotransferase;undecaprenyl-phosphate N-acetylglucosaminyl 1-phosphate transferase (GLCNACPTRANS-RXN), EC 2.7.8.33
   di-trans,octa-cis-undecaprenyl phosphate + UDP-N-acetyl-alpha-D-glucosamine → N-acetyl-alpha-D-glucosaminyldiphospho-ditrans,octacis-undecaprenol + UMP  (system)
   Genes: lp_0730

4. UDP-N-acetylmannosamine transferase;N-acetylglucosaminyldiphosphoundecaprenol N-acetyl-beta-D-mannosaminyltransferase (TEICHOICSYN2-RXN), EC 2.4.1.187
   N-acetyl-alpha-D-glucosaminyldiphospho-ditrans,octacis-undecaprenol + UDP-N-acetyl-alpha-D-mannosamine → ManNAc-GlcNAc-PP-undecaprenol + H+ + UDP  (system)
   Genes: lp_0564

5. teichoic acid glycerol-phosphate primase (TEICHOICSYN3-RXN), EC 2.7.8.44
   ManNAc-GlcNAc-PP-undecaprenol + CDP-glycerol → CMP + Gro-P-ManNAc-GlcNAc-PP-undecaprenol + H+  (system)
   Genes: lp_1977

6. teichoic acid ribitol-phosphate primase (RXN-18015), EC 2.7.8.46
   CDP-ribitol + Gro-P-ManNAc-GlcNAc-PP-undecaprenol → CMP + Rbo-P-Gro-P-ManNAc-GlcNAc-PP-undecaprenol + H+  (system)
   Genes: lp_1818

7. UDP-N-acetyl glucosamine 2-epimerase;UDP-N-acetylglucosamine 2-epimerase (UDPGLCNACEPIM-RXN), EC 5.1.3.14
   UDP-N-acetyl-alpha-D-glucosamine ⇌ UDP-N-acetyl-alpha-D-mannosamine  (system)
   Genes: lp_1173

8. ribitol-5-phosphate 1-dehydrogenase (RIBITOL-5-PHOSPHATE-2-DEHYDROGENASE-RXN), EC 1.1.1.405
   NADPH + H+ + D-ribulose 5-phosphate → D-ribitol 5-phosphate + NADP+  (system)
   Genes: lp_1817

9. ribitol-5-phosphate cytidylyltransferase (2.7.7.40-RXN), EC 2.7.7.40
   D-ribitol 5-phosphate + CTP + H+ → CDP-ribitol + diphosphate  (system)
   Genes: lp_1816

10. glycerol-3-phosphate cytidylyltransferase (2.7.7.39-RXN), EC 2.7.7.39
   CTP + sn-glycerol 3-phosphate + H+ → CDP-glycerol + diphosphate  (system)
   Genes: lp_0267 or lp_1248

11. D-alanine--[D-alanyl carrier protein] ligase;D-alanine--[D-alanine carrier protein] ligase (RXN-18014)
   ATP + D-alanine + ACP → AMP + D-Ala-DltC + diphosphate  (system)
   Genes: lp_2019

12. D-alanine carrier protein:PG D-alanyltransferase (RXN-18013)
   D-Ala-DltC + L-1-PHOSPHATIDYL-GLYCEROL → 1-Phosphatidyl-2-O-D-Ala-Glycerol + ACP  (system)
   Genes: lp_2016